One subsystem of AGORA2 Escherichia coli KTE14, a genome-scale metabolic model of Escherichia coli KTE14, version 2.01: 44 reactions and 64 genes.

1. 1-Pyrroline-4-hydroxy-2-carboxylate aminohydrolase (decyclizing), EC 3.5.4.22
   1-Pyrroline-4-hydroxy-2-carboxylate + Water + proton <=> 2,5-Dioxopentanoate + Ammonium  (cytosol)
   Genes: WCS_RS07340

2. 5-deoxyadenosine nuclosidase
   5-Deoxyadenosine + Water => 5-deoxyribose + Adenine  (cytosol)

3. Trans-aconitate methyltransferase, EC 2.1.1.144
   trans-Aconitate + S-Adenosyl-L-methionine => E-3-carboxy-2-pentenedioate 6-methyl ester + S-Adenosyl-L-homocysteine  (cytosol)
   Genes: WCS_RS00695 or WP_001286597.1

4. S-Adenosyl-L-methionine:[myelin-basic-protein]-arginine N-omega methyltransferase
   S-Adenosyl-L-methionine + [Myeline basic protein] L-arginine <=> S-Adenosyl-L-homocysteine + proton + [Myeline basic protein] N(omega)-methyl-L-arginine  (cytosol)
   Genes: WP_016232396.1

5. acetylornithine transaminase, EC 2.6.1.11
   N(2)-acetyl-L-ornithine + 2-Oxoglutarate <=> 2-acetamido-5-oxopentanoate + L-glutamate  (cytosol)
   Genes: 1169333.3.4574_7.peg

6. glutamate 5-kinase, EC 2.7.2.11
   ATP + L-glutamate => ADP + L-Glutamate 5-phosphate  (cytosol)
   Genes: 1169333.3.28.peg

7. Glutamate-5-semialdehyde dehydrogenase, reversible, EC 1.2.1.41
   L-Glutamate 5-phosphate + proton + Nicotinamide adenine dinucleotide phosphate - reduced <=> L-Glutamate 5-semialdehyde + Nicotinamide adenine dinucleotide phosphate + hydrogenphosphate  (cytosol)
   Genes: WCS_RS24680

8. ornithine transacetylase, EC 2.3.1.35
   N(2)-acetyl-L-ornithine + L-glutamate <=> N-acetyl-L-glutamate(2-) + Ornithine  (cytosol)
   Genes: 1169333.3.4573.peg

9. acetylglutamate kinase, EC 2.7.2.8
   N-acetyl-L-glutamate(2-) + ATP => N-acetyl-L-gamma-glutamyl phosphate(3-) + ADP  (cytosol)
   Genes: (WCS_RS10965 or WP_001295507.1) or (WCS_RS10965 or WP_001295507.1)

10. L-Arginine:glycine amidinotransferase
   4-Aminobutanoate + L-arginine <=> 4-Guanidinobutanoate + Ornithine  (cytosol)
   Genes: WCS_RS04915 or WCS_RS11030 or WP_000130189.1 or WCS_RS18425 or WCS_RS08600

11. 4-Guanidinobutanoate amidinohydrolase
   4-Guanidinobutanoate + Water <=> 4-Aminobutanoate + Urea  (cytosol)
   Genes: WP_001301240.1 or WCS_RS24370

12. Adenosylmethionine Decarboxylase, EC 4.1.1.50
   S-Adenosyl-L-methionine + proton => S-Adenosylmethioninamine + Carbon dioxide  (cytosol)
   Genes: WCS_RS08080

13. allophanate hydrolase, EC 3.5.1.54
   Allophanate + Water + 3 proton => 2 Carbon dioxide + 2 Ammonium  (cytosol)
   Genes: WP_000912724.1 or (WCS_RS05500 and WCS_RS05495)

14. amidase, EC 3.5.1.4
   4-Guanidinobutanamide + Water => 4-Guanidinobutanoate + Ammonium  (cytosol)
   Genes: WCS_RS24800

15. amidase, EC 3.5.1.4
   Water + 2-Phenylacetamide => Ammonium + phenylacetate  (cytosol)
   Genes: WCS_RS24800

16. amidase, EC 3.5.1.4
   Acetamide + Water => Acetate + Ammonium  (cytosol)
   Genes: WCS_RS24800

17. amidase, EC 3.5.1.4
   Acrylamide + Water => acrylate + Ammonium  (cytosol)
   Genes: WCS_RS24800

18. arginine decarboxylase, EC 4.1.1.19
   L-arginine + proton => agmatinium(2+) + Carbon dioxide  (cytosol)
   Genes: WCS_RS10180 or WCS_RS16230 or (WP_001300904.1 or WP_000978651.1)

19. agmatinase, EC 3.5.3.11
   agmatinium(2+) + Water => Putrescine + Urea  (cytosol)
   Genes: WCS_RS16235 or WP_000105566.1

20. Spermidine:putrescine 4-aminobutyltransferase
   Putrescine + Spermidine <=> trimethylenediaminium + Homospermidine  (cytosol)
   Genes: WP_001295694.1 or WCS_RS11065

21. Putrescine:putrescine 4-aminobutyltransferase (ammonia-forming)
   2 Putrescine <=> Homospermidine + Ammonium  (cytosol)
   Genes: WCS_RS11065 or WP_001295694.1

22. Putrescine Transaminase, EC 2.6.1.29
   2-Oxoglutarate + Putrescine => 4-Aminobutanal + L-glutamate  (cytosol)
   Genes: WP_001301395.1 or WCS_RS15265

23. Arginine racemase
   L-arginine <=> D-arginine  (cytosol)
   Genes: WCS_RS19165 or WCS_RS11490

24. Arginine succinyltransferase, EC 2.3.1.109
   L-arginine + Succinyl-CoA => Coenzyme A + proton + N2-Succinyl-L-arginine  (cytosol)
   Genes: WP_000989419.1 or WCS_RS22680

25. Succinylarginine dihydrolase, EC 2.6.1.69
   2 Water + 2 proton + N2-Succinyl-L-arginine => Carbon dioxide + 2 Ammonium + N2-Succinyl-L-ornithine  (cytosol)
   Genes: WP_000994973.1 or WCS_RS22690

26. Succinylornithine transaminase, EC 2.6.1.81
   2-Oxoglutarate + N2-Succinyl-L-ornithine => L-glutamate + N2-Succinyl-L-glutamate 5-semialdehyde  (cytosol)
   Genes: WCS_RS22675

27. Succinylglutamic semialdehyde dehydrogenase, EC 1.2.1.71
   Water + Nicotinamide adenine dinucleotide + N2-Succinyl-L-glutamate 5-semialdehyde => 2 proton + Nicotinamide adenine dinucleotide - reduced + N2-Succinyl-L-glutamate  (cytosol)
   Genes: WCS_RS22685

28. Succinylglutamate desuccinylase, EC 3.5.1.96
   Water + N2-Succinyl-L-glutamate => L-glutamate + Succinate  (cytosol)
   Genes: (WP_000368506.1 or WCS_RS22695) or (WP_000368506.1 or WCS_RS22695)

29. Carbamate kinase
   ATP + Carbon dioxide + Ammonium => ADP + Carbamoyl phosphate + 2 proton  (cytosol)
   Genes: WCS_RS24435 or WCS_RS06825 or WP_000855388.1

30. N-acetylornithine carbamoyltransferase, EC 2.1.3.9
   N(2)-acetyl-L-ornithine + Carbamoyl phosphate => N-Acetyl-L-citrulline + hydrogenphosphate  (cytosol)
   Genes: WP_000098614.1 or WP_000087280.1 or WCS_RS16245 or WCS_RS18420

31. Creatinine iminohydrolase
   creatinine + Water + proton <=> N-Methylhydantoin + Ammonium  (cytosol)
   Genes: WCS_RS01945 or WP_001176295.1

32. L-Erythro-4-Hydroxyglutamate:2-Oxoglutarate Aminotransferase, EC 2.6.1.1
   2-Oxoglutarate + erythro-4-hydroxy-L-glutamate(1-) => 4-hydroxy-2-oxoglutarate(2-) + L-glutamate  (cytosol)
   Genes: WCS_RS03935 or WP_000462687.1

33. 2-dehydro-3-deoxy-phosphogluconate aldolase, EC 4.1.2.14
   4-hydroxy-2-oxoglutarate(2-) <=> glyoxylate + Pyruvate  (cytosol)
   Genes: (WCS_RS22175 and WCS_RS22175) or WCS_RS22175

34. gamma-glutamyl-gamma aminobutyric acid dehydrogenase, EC 1.2.1.-
   gamma-glutamyl-gamma-butyraldehyde + Water + Nicotinamide adenine dinucleotide phosphate <=> gamma-glutamyl-gamma aminobutyric acid + 2 proton + Nicotinamide adenine dinucleotide phosphate - reduced  (cytosol)
   Genes: WCS_RS01830 or (WP_000799956.1 or WCS_RS13525)

35. Gamma-glutamyl-gamma aminobutyric acid dehydrogenase, NAD, EC 1.2.1.-
   gamma-glutamyl-gamma-butyraldehyde + Water + Nicotinamide adenine dinucleotide <=> gamma-glutamyl-gamma aminobutyric acid + 2 proton + Nicotinamide adenine dinucleotide - reduced  (cytosol)
   Genes: WCS_RS01830 or (WP_000799956.1 or WCS_RS13525)

36. methylthioadenosine nucleosidase, EC 3.2.2.16
   5-Methylthioadenosine + Water => 5-Methylthio-D-ribose + Adenine  (cytosol)
   Genes: WCS_RS07885 and WCS_RS07885

37. L-ProlineNADP+ 5-oxidoreductase, EC 1.5.1.2
   Nicotinamide adenine dinucleotide phosphate + L-proline <=> 1-Pyrroline-5-carboxylate + 2 proton + Nicotinamide adenine dinucleotide phosphate - reduced  (cytosol)
   Genes: WP_001295331.1 or WCS_RS07470

38. L-ProlineNAD+ 5-Oxidoreductase, EC 1.5.1.2, 1.5.99.8
   Nicotinamide adenine dinucleotide + L-proline => 1-Pyrroline-5-carboxylate + 2 proton + Nicotinamide adenine dinucleotide - reduced  (cytosol)
   Genes: WCS_RS07470 or WP_001295331.1

39. Proline Dehydrogenase, EC 1.5.-.-, 1.5.99.8
   Flavin adenine dinucleotide oxidized + L-proline => 1-Pyrroline-5-carboxylate + Flavin adenine dinucleotide reduced + proton  (cytosol)
   Genes: WCS_RS03510

40. Proline dehydrogenase (trans-4-Hydroxy-L-proline), EC 1.5.99.8
   trans-4-hydroxy-L-proline + Flavin adenine dinucleotide oxidized <=> L-1-Pyrroline-3-hydroxy-5-carboxylate + Flavin adenine dinucleotide reduced + proton  (cytosol)
   Genes: WCS_RS03510

41. Glutathionylspermidine amidase, EC 3.5.1.78
   Glutathionylspermidine + Water => Reduced glutathione + Spermidine  (cytosol)
   Genes: WCS_RS15650

42. Glutathionylspermidine synthetase, EC 6.3.1.8
   ATP + Reduced glutathione + Spermidine => ADP + Glutathionylspermidine + proton + hydrogenphosphate  (cytosol)
   Genes: WCS_RS15650

43. Spermidine acetyltransferase, EC 2.3.1.57
   Acetyl-CoA + Spermidine => N(1)-acetylspermidinium(2+) + Coenzyme A + proton  (cytosol)
   Genes: WCS_RS23805 or WP_001138581.1

44. Spermidine acetyltransferase (N8), EC 2.3.1.57, 2.6.1.29
   Acetyl-CoA + Spermidine => Coenzyme A + proton + N(8)-acetylspermidinium(2+)  (cytosol)
   Genes: WP_001138581.1 or WCS_RS23805

Subsystem: Arginine and proline metabolism